Phenylobacterium-zucineum (paromita98/RECONSTRUCTION-OF-GENOME-SCALE-METABOLIC-MODEL): menaquinol-10 biosynthesis
Organism: Phenylobacterium zucineum
3 reactions and 1 gene.

1. rxn04674, EC 2.1.1.163
   S-Adenosyl-L-methionine + Demethylphylloquinone => H+ + S-Adenosyl-homocysteine + Vitamin K1  (cytosol)
   Genes: NC_011144_1_3879271_3878531

2. S-adenosylmethione:2-demthylmenaquinole methyltransferase (menaquinone 8), EC 2.1.1.163
   S-Adenosyl-L-methionine + 2-Demethylmenaquinol 8 => H+ + S-Adenosyl-homocysteine + Menaquinol 8  (cytosol)
   Genes: NC_011144_1_3879271_3878531

3. RXN-9220, EC 2.1.1.163
   S-Adenosyl-L-methionine + 2-[(2E,6E,10E,14E,18E)-3,7,11,15,19,23-hexamethyltetracosa-2,6,10,14,18,22-hexaen-1-yl]naphthalene-1,4-diol => H+ + S-Adenosyl-homocysteine + Menaquinol6  (cytosol)
   Genes: NC_011144_1_3879271_3878531